YL2 (AGStecher/OMM12-Resource): methylerythritol phosphate pathway I
Organism: Bifidobacterium animalis
13 reactions and 6 genes.

1. CTP: 2-C-Methyl-D-erythritol 4-phosphate cytidylyltransferase (rxn03907_c0), EC 2.7.7.60
   CTP + 2-C-methyl-D-erythritol4-phosphate ⇌ PPi + 4--cytidine5-diphospho-2-C-methyl-D-erythritol  (cytosol)
   Genes: QQQ90601_1

2. ATP:4-(Cytidine 5'-diphospho)-2-C-methyl-D-erythritol 2-phosphotransferase (rxn03908_c0), EC 2.7.1.148
   ATP + 4--cytidine5-diphospho-2-C-methyl-D-erythritol → H+ + ADP + 2-phospho-4--cytidine5-diphospho-2-C-methyl-D-erythritol  (cytosol)
   Genes: QQQ90963_1

3. 2-Phospho-4-(cytidine 5'-diphospho)-2-C-methyl-D-erythritol CMP-lyase (cyclizing) (rxn03910_c0), EC 4.6.1.12
   2-phospho-4--cytidine5-diphospho-2-C-methyl-D-erythritol → CMP + 2-C-methyl-D-erythritol2-4-cyclodiphosphate  (cytosol)

4. 2C-methyl-D-erythritol 2,4 cyclodiphosphate dehydratase (rxn05293_c0), EC 1.17.7.3
   H+ + NADH + 2-C-methyl-D-erythritol2-4-cyclodiphosphate → H2O + NAD + 1-Hydroxy-2-methyl-2-butenyl 4-diphosphate  (cytosol)
   Genes: QQQ89826_1

5. isopentenyl-diphosphate:NAD(P)+ oxidoreductase (rxn04113_c0), EC 1.17.7.4, 1.17.1.2
   H+ + NADPH + 1-Hydroxy-2-methyl-2-butenyl 4-diphosphate → H2O + NADP + Isopentenyldiphosphate  (cytosol)
   Genes: QQQ89903_1

6. Isopentenyl-diphosphate delta3-delta2-isomerase (rxn00830_c0), EC 5.3.3.2
   Isopentenyldiphosphate ⇌ DMAPP  (cytosol)

7. 1-hydroxy-2-methyl-2-(E)-butenyl 4-diphosphate reductase (dmpp) (rxn08352_c0), EC 1.17.7.4, 1.17.1.2
   H2O + NAD + DMAPP → H+ + NADH + 1-Hydroxy-2-methyl-2-butenyl 4-diphosphate  (cytosol)
   Genes: QQQ89903_1

8. dimethyallyl diphosphate:NADP+ oxidoreductase (rxn04996_c0), EC 1.17.7.4, 1.17.1.2
   H+ + NADPH + 1-Hydroxy-2-methyl-2-butenyl 4-diphosphate → H2O + NADP + DMAPP  (cytosol)
   Genes: QQQ89903_1

9. isopentenyl-diphosphate:NAD+ oxidoreductase (rxn08756_c0), EC 1.17.7.4, 1.17.1.2
   H+ + NADH + 1-Hydroxy-2-methyl-2-butenyl 4-diphosphate → H2O + NAD + Isopentenyldiphosphate  (cytosol)
   Genes: QQQ89903_1

10. (E)-4-hydroxy-3-methylbut-2-enyl-diphosphate synthase (rxn26477_c0), EC 1.17.7.3
   2 H+ + 2-C-methyl-D-erythritol2-4-cyclodiphosphate + 2 Reducedferredoxin → H2O + 1-Hydroxy-2-methyl-2-butenyl 4-diphosphate + 2 Oxidizedferredoxin  (cytosol)
   Genes: QQQ89826_1

11. 1-Deoxy-D-xylulose-5-phosphate pyruvate-lyase (carboxylating) (rxn03909_c0), EC 2.2.1.7, 4.1.3.37
   Pyruvate + H+ + Glyceraldehyde3-phosphate → CO2 + 1-deoxy-D-xylulose5-phosphate  (cytosol)
   Genes: QQQ90364_1

12. 1-Deoxy-D-xylulose-5-phosphate isomeroreductase (rxn03958_c0), EC 1.1.1.267
   NADP + 2-C-methyl-D-erythritol4-phosphate ⇌ H+ + NADPH + 1-deoxy-D-xylulose5-phosphate  (cytosol)
   Genes: QQQ89825_1

13. Isopentenyl phosphate isomerase (rxn13773_c0), EC 5.3.3.2
   Isopentenyl phosphate ⇌ DMAP  (cytosol)